Glycolysis (SMP0654275)

Organism: Staphylococcus aureus
Category: Metabolite Pathway / Metabolic
Propagated by homology from SMP0290558

Description:
Glycolysis is a metabolic pathway consisting of ten reactions that convert glucose to pyruvate, releasing energy to form ATP and NADH. It occurs in two phases: the chemical priming phase and the energy-yielding phase. In the priming phase, D-glucose, which can be imported or derived from galactose metabolism, is phosphorylated to glucose-6-phosphate by a hexokinase-like enzyme, using ATP. This is then converted to fructose-6-phosphate, which is further phosphorylated to fructose-1,6-bisphosphate by 6-phosphofructokinase, also using ATP. Aldolase then splits fructose-1,6-bisphosphate into dihydroxyacetone phosphate and glyceraldehyde-3-phosphate, which can interconvert via triosephosphate isomerase. In the energy-yielding phase, glyceraldehyde-3-phosphate is converted to 1,3-bisphosphoglycerate by glyceraldehyde-3-phosphate dehydrogenase, producing NADH in the process. ATP is generated when 1,3-bisphosphoglycerate is converted to 3-phosphoglycerate. Further steps involve the conversion of 3-phosphoglycerate to 2-phosphoglycerate by phosphoglycerate mutase, followed by conversion to phosphoenolpyruvate by enolase. Finally, pyruvate kinase converts phosphoenolpyruvate to pyruvate, producing ATP in the process. Pyruvate then participates in further metabolic pathways, including pyruvate metabolism, tyrosine metabolism, and the synthesis of pantothenate and CoA.